hypotaurine degradation in an organism or community that the file does not name
Subsystem of 376_genome (pavan-kumar-s/community_modelling), a genome-scale metabolic model of an organism or community that the file does not name. It holds 24 reactions.

1. 2,5-dioxopentanoate:NADP+ 5-oxidoreductase, EC 1.2.1.3, 1.1.1.70
   H2O + NADP + 2,5-Dioxopentanoate <-> 2 H+ + 2-Oxoglutarate + NADPH  (cytosol)

2. Acetaldehyde:NAD+ oxidoreductase, EC 1.2.1.3, 1.1.1.70
   H2O + NAD + Acetaldehyde -> 2 H+ + NADH + Acetate  (cytosol)

3. 3-aminopropanal:NAD+ oxidoreductase, EC 1.2.1.3, 1.1.1.70
   2 H+ + NADH + beta-Alanine <-> H2O + NAD + 3-Aminopropanal  (cytosol)

4. D-Glyceraldehyde:NAD+ oxidoreductase, EC 1.2.1.3, 1.1.1.70
   H2O + NAD + D-Glyceraldehyde -> 2 H+ + NADH + Glycerate  (cytosol)

5. 4-Aminobutyraldehyde:NAD+ oxidoreductase, EC 1.2.1.3, 1.1.1.70
   H2O + NADP + 4-Aminobutanal -> 2 H+ + NADPH + GABA  (cytosol)

6. 4-aminobutanal:NAD+ 1-oxidoreductase, EC 1.2.1.3, 1.1.1.70
   H2O + NAD + 4-Aminobutanal -> 2 H+ + NADH + GABA  (cytosol)

7. Indole-3-acetaldehyde:NAD+ oxidoreductase, EC 1.2.1.3, 1.1.1.70
   H2O + NAD + Indoleacetaldehyde <-> 2 H+ + NADH + Indoleacetate  (cytosol)

8. 2-Propyn-1-al:NAD+ oxidoreductase, EC 1.2.1.3, 1.1.1.70
   H2O + NAD + 2-Propyn-1-al <-> 2 H+ + NADH + Propynoate  (cytosol)

9. D-Glucuronolactone:NAD+ oxidoreductase, EC 1.2.1.3, 1.1.1.70
   2 H2O + NAD + Glucurone -> 3 H+ + NADH + D-Glucarate  (cytosol)

10. 4-Trimethylammoniobutanal:NAD+ 1-oxidoreductase, EC 1.2.1.3, 1.1.1.70
   H2O + NAD + 4-Trimethylammoniobutanal <-> 2 H+ + NADH + gamma-butyrobetaine  (cytosol)

11. 3,4-Dihydroxyphenylacetaldehyde:NAD+ oxidoreductase, EC 1.2.1.3, 1.1.1.70
   H2O + NAD + Protocatechuatealdehyde <-> 2 H+ + NADH + Homoprotocatechuate  (cytosol)

12. (S)-Methylmalonate semialdehyde:NAD+ oxidoreductase, EC 1.2.1.3, 1.1.1.70
   H2O + NAD + 3-Oxo-2-methylpropanoate <-> 2 H+ + NADH + Methylmalonate  (cytosol)

13. Imidazole acetaldehyde:NAD+ oxidoreductase, EC 1.2.1.3, 1.1.1.70
   H2O + NAD + Imidazole acetaldehyde <-> 2 H+ + NADH + 4-Imidazoleacetate  (cytosol)

14. 3alpha,7alpha-Dihydroxy-5beta-cholestan-26-al:NAD+ oxidoreductase, EC 1.2.1.3, 1.1.1.70
   H2O + NAD + 3alpha,7alpha-Dihydroxy-5beta-cholestan-26-al <-> 2 H+ + NADH + 3alpha,7alpha-Dihydroxy-5beta-cholestanate  (cytosol)

15. 3,4-Dihydroxymandelaldehyde:NAD+ oxidoreductase, EC 1.2.1.3, 1.1.1.70
   H2O + NAD + 3,4-Dihydroxymandelaldehyde <-> 2 H+ + NADH + Dihydroxymandelic acid  (cytosol)

16. 3-Methoxy-4-hydroxyphenylglycolaldehyde:NAD+ oxidoreductase, EC 1.2.1.3, 1.1.1.70
   H2O + NAD + 3-Methoxy-4-hydroxyphenylglycolaldehyde <-> 2 H+ + NADH + Vanillylmandelic acid  (cytosol)

17. 5-Hydroxyindoleacetaldehyde:NAD+ oxidoreductase, EC 1.2.1.3, 1.1.1.70
   H2O + NAD + 5-Hydroxyindoleacetaldehyde <-> 2 H+ + NADH + 5-Hydroxyindoleacetate  (cytosol)

18. N4-Acetylaminobutanal:NAD+ oxidoreductase, EC 1.2.1.3, 1.1.1.70
   H2O + NAD + N4-Acetylaminobutanal <-> 2 H+ + NADH + 4-Acetamidobutanoate  (cytosol)

19. Chloroacetaldehyde:NAD+ oxidoreductase, EC 1.2.1.3, 1.1.1.70
   H2O + NAD + 2-Chloroethanal <-> 2 H+ + NADH + Chloroacetic acid  (cytosol)

20. Aldehyde:NAD+ oxidoreductase, EC 1.2.1.3, 1.1.1.70
   H2O + NAD + Perillaldehyde <-> 2 H+ + NADH + Perillic acid  (cytosol)

21. 1-octanal dehydrogenase (NAD+), EC 1.2.1.3, 1.1.1.70
   H2O + NAD + octanal <-> 2 H+ + NADH + octanoate  (cytosol)

22. fatty aldehyde dehydrogenase, EC 1.2.1.3, 1.1.1.70
   H2O + NAD + 1-Octanal <-> 2 H+ + NADH + octanoate  (cytosol)

23. 3-Butyn-1-al:NAD+ oxidoreductase, EC 1.2.1.3, 1.1.1.70
   H2O + NAD + 3-Butyn-1-al <-> 2 H+ + NADH + 3-Butynoate  (cytosol)

24. ALDEHYDE DEHYDROGENASE, EC 1.2.1.3, 1.1.1.70
   H2O + NAD + 2-Oxopropanal -> Pyruvate + 2 H+ + NADH  (cytosol)